One subsystem of AGORA2 Staphylococcus aureus M0213, a genome-scale metabolic model of Staphylococcus aureus M0213, version 2.01: 184 reactions and 148 genes (part 1 of 2).

1. 2-Oxobutanoate transport via proton symport, reversible
   2-Oxobutanoate [extracellular space] + H+ [extracellular space] ⇌ 2-Oxobutanoate [cytosol] + H+ [cytosol]

2. Acetaldehyde Reversible Transport
   Acetaldehyde [extracellular space] ⇌ Acetaldehyde [cytosol]

3. N-Acetyl-D-glucosamine transport via PEP:Pyr PTS, EC 2.7.1.69
   N-acetyl-D-glucosamine [extracellular space] + Phosphoenolpyruvate [cytosol] → N-acetyl-D-glucosamine 6-phosphate(2-) [cytosol] + Pyruvate [cytosol]
   Genes: unknown gene and B955_RS13270 and (B955_RS16410 or B955_RS09455) and (B955_RS16410 or B955_RS09455)

4. N-acetylneuraminic acid uptake via ABC transporter
   N-acetylneuraminate [extracellular space] + ATP [cytosol] + H2O [cytosol] → N-acetylneuraminate [cytosol] + ADP [cytosol] + H+ [cytosol] + phosphate [cytosol]

5. R acetoin diffusion
   (R)-Acetoin [extracellular space] ⇌ (R)-Acetoin [cytosol]

6. acetate transporter
   Acetate [extracellular space] ⇌ Acetate [cytosol]

7. Adenosine Transport Cnt3
   Adenosine [extracellular space] + H+ [extracellular space] ⇌ Adenosine [cytosol] + H+ [cytosol]
   Genes: B955_RS10620

8. 2-oxoglutarate reversible transport via symport
   2-Oxoglutarate [extracellular space] + H+ [extracellular space] ⇌ 2-Oxoglutarate [cytosol] + H+ [cytosol]
   Genes: B955_RS08105

9. L-alanyl-L-aspartate transport via ABC system
   L-alanyl-L-aspartate [extracellular space] + ATP [cytosol] + H2O [cytosol] → ADP [cytosol] + L-alanyl-L-aspartate [cytosol] + H+ [cytosol] + phosphate [cytosol]
   Genes: (B955_RS12830 or B955_RS12810) or (B955_RS12800 or B955_RS12840) or (B955_RS12805 or B955_RS12825) or B955_RS06995 or (B955_RS12815 or B955_RS09310 or B955_RS12820)

10. L-alanyl-L-glutamine transport via ABC system
   L-alanyl-L-glutamine [extracellular space] + ATP [cytosol] + H2O [cytosol] → ADP [cytosol] + L-alanyl-L-glutamine [cytosol] + H+ [cytosol] + phosphate [cytosol]
   Genes: (B955_RS12810 or B955_RS12830) or (B955_RS12840 or B955_RS12800) or (B955_RS12805 or B955_RS12825) or B955_RS06995 or (B955_RS12820 or B955_RS12815 or B955_RS09310)

11. L-alanyl-L-glutamate transport via ABC system
   L-alanyl-L-glutamate [extracellular space] + ATP [cytosol] + H2O [cytosol] → ADP [cytosol] + L-alanyl-L-glutamate [cytosol] + H+ [cytosol] + phosphate [cytosol]
   Genes: (B955_RS12810 or B955_RS12830) or (B955_RS12840 or B955_RS12800) or (B955_RS12825 or B955_RS12805) or B955_RS06995 or (B955_RS12815 or B955_RS09310 or B955_RS12820)

12. L-alanylglycine transport via ABC system
   L-alanylglycine [extracellular space] + ATP [cytosol] + H2O [cytosol] → ADP [cytosol] + L-alanylglycine [cytosol] + H+ [cytosol] + phosphate [cytosol]
   Genes: (B955_RS12810 or B955_RS12830) or (B955_RS12800 or B955_RS12840) or (B955_RS12805 or B955_RS12825) or B955_RS06995 or (B955_RS12815 or B955_RS09310 or B955_RS12820)

13. L-alanyl-L-histidine transport via ABC system
   L-alanyl-L-histidine [extracellular space] + ATP [cytosol] + H2O [cytosol] → ADP [cytosol] + L-alanyl-L-histidine [cytosol] + H+ [cytosol] + phosphate [cytosol]
   Genes: (B955_RS12810 or B955_RS12830) or (B955_RS12840 or B955_RS12800) or (B955_RS12805 or B955_RS12825) or B955_RS06995 or (B955_RS12820 or B955_RS12815 or B955_RS09310)

14. L-alanyl-L-leucine transport via ABC system
   L-alanyl-L-leucine [extracellular space] + ATP [cytosol] + H2O [cytosol] → ADP [cytosol] + L-alanyl-L-leucine [cytosol] + H+ [cytosol] + phosphate [cytosol]
   Genes: (B955_RS12810 or B955_RS12830) or (B955_RS12800 or B955_RS12840) or (B955_RS12825 or B955_RS12805) or B955_RS06995 or (B955_RS09310 or B955_RS12815 or B955_RS12820)

15. Transport of Alanine via Pat4
   L-alanine [extracellular space] ⇌ L-alanine [cytosol]
   Genes: 1224922.3.571.peg or 1224922.3.2483.peg

16. L-alanyl-L-threonine transport via ABC system
   L-alanyl-L-threonine [extracellular space] + ATP [cytosol] + H2O [cytosol] → ADP [cytosol] + L-alanyl-L-threonine [cytosol] + H+ [cytosol] + phosphate [cytosol]
   Genes: (B955_RS12830 or B955_RS12810) or (B955_RS12800 or B955_RS12840) or (B955_RS12805 or B955_RS12825) or B955_RS06995 or (B955_RS12815 or B955_RS09310 or B955_RS12820)

17. L-alanine transport in via proton symport
   L-alanine [extracellular space] + H+ [extracellular space] → L-alanine [cytosol] + H+ [cytosol]
   Genes: B955_RS14630

18. Alanine-Sodium Symporter
   L-alanine [extracellular space] + Sodium [extracellular space] → L-alanine [cytosol] + Sodium [cytosol]
   Genes: B955_RS12925

19. arbutin transport via PEP:Pyr PTS
   Arbutin [extracellular space] + Phosphoenolpyruvate [cytosol] → Arbutin 6-phosphate [cytosol] + Pyruvate [cytosol]
   Genes: B955_RS13270 and unknown genes

20. L-arabinose transport via ABC system, EC 3.6.3.17
   L-arabinose [extracellular space] + ATP [cytosol] + H2O [cytosol] → ADP [cytosol] + L-arabinose [cytosol] + H+ [cytosol] + phosphate [cytosol]
   Genes: B955_RS09195

21. L-arginine transport via ABC system, EC 3.6.3.21
   L-arginine [extracellular space] + ATP [cytosol] + H2O [cytosol] → ADP [cytosol] + L-arginine [cytosol] + H+ [cytosol] + phosphate [cytosol]
   Genes: 1224922.3.2639_30.peg

22. Y+Lat2 Utilized Transport
   L-arginine [extracellular space] + Ornithine [cytosol] ⇌ L-arginine [cytosol] + Ornithine [extracellular space]
   Genes: 1224922.3.1955.peg or 1224922.3.765.peg or 1224922.3.909.peg

23. arsenobetaine transport in via ABC system
   Arsenobetaine [extracellular space] + ATP [cytosol] + H2O [cytosol] → ADP [cytosol] + Arsenobetaine [cytosol] + H+ [cytosol] + phosphate [cytosol]
   Genes: unknown gene and B955_RS11610 and unknown gene

24. arsenobetaine transport in via proton symport
   Arsenobetaine [extracellular space] + H+ [extracellular space] ⇌ Arsenobetaine [cytosol] + H+ [cytosol]
   Genes: B955_RS14595 or B955_RS05635

25. arsenite transport via diffusion
   arsenite [extracellular space] ⇌ arsenite [cytosol]
   Genes: B955_RS16635

26. Arsenate transport via permease
   arsenate [extracellular space] ⇌ arsenate [cytosol]
   Genes: B955_RS16635

27. L-aspartate reversible transport via proton symport
   L-aspartate [extracellular space] + H+ [extracellular space] ⇌ L-aspartate [cytosol] + H+ [cytosol]
   Genes: B955_RS06585

28. Biotin transport via ABC system
   ATP [cytosol] + Biotin [extracellular space] + H2O [cytosol] → ADP [cytosol] + Biotin [cytosol] + H+ [cytosol] + phosphate [cytosol]

29. Benzamide transport via proton symport
   Benzamide [extracellular space] + H+ [extracellular space] ⇌ Benzamide [cytosol] + H+ [cytosol]

30. beta-glucuronidase reaction product export Benzoate
   benzoate [cytosol] → benzoate [extracellular space]

31. Calcium transport via proton antiport, irreversible
   calcium(2+) [extracellular space] + H+ [cytosol] → calcium(2+) [cytosol] + H+ [extracellular space]

32. cadmium transport out via ABC system, EC 3.6.3.3, 3.6.3.46
   ATP [cytosol] + Cadmium [cytosol] + H2O [cytosol] → ADP [cytosol] + Cadmium [extracellular space] + H+ [cytosol] + phosphate [cytosol]
   Genes: B955_RS07425

33. L-cysteinylglycine transport via ABC system
   ATP [cytosol] + L-cysteinylglycine [extracellular space] + H2O [cytosol] → ADP [cytosol] + L-cysteinylglycine [cytosol] + H+ [cytosol] + phosphate [cytosol]
   Genes: (B955_RS12830 or B955_RS12810) or (B955_RS12800 or B955_RS12840) or (B955_RS12805 or B955_RS12825) or B955_RS06995 or (B955_RS12815 or B955_RS09310 or B955_RS12820)

34. choline transport via ABC system
   ATP [cytosol] + Choline [extracellular space] + H2O [cytosol] → ADP [cytosol] + Choline [cytosol] + H+ [cytosol] + phosphate [cytosol]
   Genes: (B955_RS06900 and B955_RS06895 and B955_RS06905 and B955_RS06890) or B955_RS11615

35. choline transport via proton symport, reversible
   Choline [extracellular space] + H+ [extracellular space] ⇌ Choline [cytosol] + H+ [cytosol]
   Genes: B955_RS07710

36. Choline ABC transport
   ATP [cytosol] + Choline sulfate [extracellular space] + H2O [cytosol] → ADP [cytosol] + Choline sulfate [cytosol] + H+ [cytosol] + phosphate [cytosol]
   Genes: B955_RS06900 and B955_RS06895 and B955_RS06905 and B955_RS06890

37. CO2 Transporter via Diffusion
   CO2 [extracellular space] ⇌ CO2 [cytosol]

38. cobalt transport in/out via permease (no H+)
   Co2+ [cytosol] ⇌ Co2+ [extracellular space]
   Genes: B955_RS06405 or B955_RS06555

39. L-carnitine transport via ABC system
   ATP [cytosol] + L-Carnitine [extracellular space] + H2O [cytosol] → ADP [cytosol] + L-Carnitine [cytosol] + H+ [cytosol] + phosphate [cytosol]
   Genes: B955_RS06895 and B955_RS06900 and B955_RS06890 and B955_RS06905

40. Crotono-betaine ABC transport
   ATP [cytosol] + crotonobetaine [extracellular space] + H2O [cytosol] → ADP [cytosol] + crotonobetaine [cytosol] + H+ [cytosol] + phosphate [cytosol]
   Genes: B955_RS11610 and unknown genes

41. L-cysteine transport via ABC system, EC 3.6.3.21
   ATP [cytosol] + L-cysteine [extracellular space] + H2O [cytosol] → ADP [cytosol] + L-cysteine [cytosol] + H+ [cytosol] + phosphate [cytosol]
   Genes: B955_RS06735

42. cytidine transport in via proton symport
   Cytidine [extracellular space] + H+ [extracellular space] → Cytidine [cytosol] + H+ [cytosol]
   Genes: B955_RS10620

43. Cytidine Transport in via Sodium Symport
   Cytidine [extracellular space] + Sodium [extracellular space] → Cytidine [cytosol] + Sodium [cytosol]
   Genes: B955_RS09675

44. diacetyl transport out via proton antiport
   Diacetyl [cytosol] + H+ [extracellular space] → Diacetyl [extracellular space] + H+ [cytosol]

45. deoxyadenosine transport in via proton symport reversible
   2-deoxyadenosine [extracellular space] + H+ [extracellular space] ⇌ 2-deoxyadenosine [cytosol] + H+ [cytosol]
   Genes: unknown gene and B955_RS10620

46. D-Alanine Transport via Proton Symport
   D-alanine [extracellular space] + H+ [extracellular space] ⇌ D-alanine [cytosol] + H+ [cytosol]
   Genes: (B955_RS06855 or B955_RS16265) or B955_RS14630 or (unknown gene and (B955_RS06855 or B955_RS16265))

47. deoxycytidine transport in via proton symport reversible
   Deoxycytidine [extracellular space] + H+ [extracellular space] ⇌ Deoxycytidine [cytosol] + H+ [cytosol]
   Genes: B955_RS10620

48. Gemcitabine (2,2-difluorodeoxycytidine) Purine nucleoside ABC transporter
   ATP [cytosol] + Gemcitabine [extracellular space] + H2O [cytosol] → ADP [cytosol] + Gemcitabine [cytosol] + H+ [cytosol] + phosphate [cytosol]

49. 2,2-Difluorodeoxyuridine export
   2,2-Difluorodeoxyuridine [cytosol] → 2,2-Difluorodeoxyuridine [extracellular space]

50. deoxyguanosine transport in via proton symport
   Deoxyguanosine [extracellular space] + H+ [extracellular space] → Deoxyguanosine [cytosol] + H+ [cytosol]
   Genes: B955_RS10620

51. deoxyinosine transport in via proton symport
   Deoxyinosine [extracellular space] + H+ [extracellular space] → Deoxyinosine [cytosol] + H+ [cytosol]
   Genes: B955_RS10620

52. Deoxyribose transport via ABC system
   ATP [cytosol] + 2-deoxy-D-ribose [extracellular space] + H2O [cytosol] → ADP [cytosol] + 2-deoxy-D-ribose [cytosol] + H+ [cytosol] + phosphate [cytosol]
   Genes: unknown genes and B955_RS09475 and unknown gene

53. d_Serine transport via proton symport
   H+ [extracellular space] + D-serine [extracellular space] ⇌ H+ [cytosol] + D-serine [cytosol]
   Genes: B955_RS16265 or B955_RS06855

54. deoxyuridine transport in via proton symport
   Deoxyuridine [extracellular space] + H+ [extracellular space] → Deoxyuridine [cytosol] + H+ [cytosol]
   Genes: B955_RS10620

55. D-Lactate Transport via Proton Symport
   H+ [extracellular space] + D-lactate [extracellular space] ⇌ H+ [cytosol] + D-lactate [cytosol]

56. ethanol reversible transport via proton symport
   Ethanol [extracellular space] + H+ [extracellular space] ⇌ Ethanol [cytosol] + H+ [cytosol]

57. Fucose 1-phosphate transport via phosphate antiport
   L-Fucose 1-phosphate [extracellular space] + 2 phosphate [cytosol] ⇌ L-Fucose 1-phosphate [cytosol] + 2 phosphate [extracellular space]
   Genes: B955_RS09235

58. iron (II) transport via ABC system
   ATP [cytosol] + Fe2+ [extracellular space] + H2O [cytosol] → ADP [cytosol] + Fe2+ [cytosol] + H+ [cytosol] + phosphate [cytosol]
   Genes: B955_RS07555 or B955_RS07390

59. iron (III) transport via ABC system, EC 3.6.3.30
   ATP [cytosol] + Fe3+ [extracellular space] + H2O [cytosol] → ADP [cytosol] + Fe3+ [cytosol] + H+ [cytosol] + phosphate [cytosol]

60. iron III transport
   Fe3+ [extracellular space] → Fe3+ [cytosol]
   Genes: B955_RS09825 and B955_RS09820

61. Ferrichrome transport via ABC module
   ATP [cytosol] + Ferrichrome [extracellular space] + H2O [cytosol] → ADP [cytosol] + Ferrichrome [cytosol] + H+ [cytosol] + phosphate [cytosol]
   Genes: ((B955_RS11670 or B955_RS11665) and B955_RS11675 and B955_RS11680) or unknown genes and B955_RS11245 and unknown gene) or (B955_RS05590 and B955_RS05585) or (B955_RS08710 or B955_RS05595 or B955_RS13045)

62. iron (III) dicitrate transport via ABC system
   ATP [cytosol] + 2 Citrate [extracellular space] + Fe3+ [extracellular space] + H2O [cytosol] → ADP [cytosol] + 2 Citrate [cytosol] + Fe3+ [cytosol] + H+ [cytosol] + phosphate [cytosol]
   Genes: B955_RS11060

63. Folate Transport by ABCa11
   ATP [cytosol] + Folate [cytosol] + H2O [cytosol] → ADP [cytosol] + Folate [extracellular space] + H+ [cytosol] + phosphate [cytosol]
   Genes: 1224922.3.356_27.peg

64. formate transport in via proton symport
   Formate [extracellular space] + H+ [extracellular space] ⇌ Formate [cytosol] + H+ [cytosol]
   Genes: B955_RS09635 or B955_RS06680

65. D-fructose transport via PEP:Pyr PTS
   D-Fructose [extracellular space] + Phosphoenolpyruvate [cytosol] → D-Fructose 1-phosphate [cytosol] + Pyruvate [cytosol]
   Genes: unknown gene and B955_RS11505 and B955_RS11505 and B955_RS13270 and B955_RS11505

66. Glucose-6-phosphate transport via phosphate antiport
   D-Glucose 6-phosphate [extracellular space] + 2 phosphate [cytosol] → D-Glucose 6-phosphate [cytosol] + 2 phosphate [extracellular space]
   Genes: B955_RS09235

67. Galactitol transport via PEP:Pyr PTS
   galactitol [extracellular space] + Phosphoenolpyruvate [cytosol] → Galactitol 1-phosphate [cytosol] + Pyruvate [cytosol]
   Genes: unknown gene and B955_RS09350 and B955_RS09355 and B955_RS09360 and B955_RS13270

68. D-galactose transport via ABC system, EC 3.6.3.17
   ATP [cytosol] + D-Galactose [extracellular space] + H2O [cytosol] → ADP [cytosol] + D-Galactose [cytosol] + H+ [cytosol] + phosphate [cytosol]

69. D-glucosamine transport via PEP:Pyr PTS
   D-Glucosamine [extracellular space] + Phosphoenolpyruvate [cytosol] → D-Glucosamine 6-phosphate [cytosol] + Pyruvate [cytosol]
   Genes: B955_RS13270 and unknown gene

70. gbbtn[c] ABC transport
   ATP [cytosol] + gamma-butyrobetaine [extracellular space] + H2O [cytosol] → ADP [cytosol] + gamma-butyrobetaine [cytosol] + H+ [cytosol] + phosphate [cytosol]
   Genes: unknown genes and B955_RS11610

71. D-gluconate transport via proton symport, reversible
   D-gluconate [extracellular space] + H+ [extracellular space] ⇌ D-gluconate [cytosol] + H+ [cytosol]
   Genes: B955_RS07160

72. D-glucose transport via ABC system, EC 3.6.3.17
   ATP [cytosol] + D-glucose [extracellular space] + H2O [cytosol] → ADP [cytosol] + D-glucose [cytosol] + H+ [cytosol] + phosphate [cytosol]
   Genes: B955_RS09195

73. D-glucose transport via PEP:Pyr PTS
   D-glucose [extracellular space] + Phosphoenolpyruvate [cytosol] → D-Glucose 6-phosphate [cytosol] + Pyruvate [cytosol]
   Genes: ((B955_RS09075 or B955_RS07330) and (B955_RS07330 or B955_RS09075) and (B955_RS14950 or B955_RS07330 or B955_RS09075)) or ((B955_RS09075 or B955_RS07330) and (B955_RS07330 or B955_RS14950 or B955_RS09075) and B955_RS13270 and (B955_RS07330 or B955_RS09075) and unknown gene) or (B955_RS09335 and B955_RS09335)

74. L-glutamine transport via ABC system, EC 3.6.3.21
   ATP [cytosol] + L-glutamine [extracellular space] + H2O [cytosol] → ADP [cytosol] + L-glutamine [cytosol] + H+ [cytosol] + phosphate [cytosol]
   Genes: 1224922.3.2638_24.peg

75. L-glutamate transport via ABC system, EC 3.6.3.21
   ATP [cytosol] + L-glutamate [extracellular space] + H2O [cytosol] → ADP [cytosol] + L-glutamate [cytosol] + H+ [cytosol] + phosphate [cytosol]
   Genes: B955_RS17080

76. L-glutamate transport via proton symport, reversible
   L-glutamate [extracellular space] + H+ [extracellular space] ⇌ L-glutamate [cytosol] + H+ [cytosol]
   Genes: B955_RS06585

77. Glycyl-L-asparagine transport via ABC system
   ATP [cytosol] + Glycyl-L-asparagine [extracellular space] + H2O [cytosol] → ADP [cytosol] + Glycyl-L-asparagine [cytosol] + H+ [cytosol] + phosphate [cytosol]
   Genes: (B955_RS12810 or B955_RS12830) or (B955_RS12840 or B955_RS12800) or (B955_RS12805 or B955_RS12825) or B955_RS06995 or (B955_RS12820 or B955_RS09310 or B955_RS12815)

78. Glycyl-L-aspartate transport via ABC system
   ATP [cytosol] + Glycyl-L-aspartate [extracellular space] + H2O [cytosol] → ADP [cytosol] + Glycyl-L-aspartate [cytosol] + H+ [cytosol] + phosphate [cytosol]
   Genes: (B955_RS12830 or B955_RS12810) or (B955_RS12800 or B955_RS12840) or (B955_RS12825 or B955_RS12805) or B955_RS06995 or (B955_RS09310 or B955_RS12815 or B955_RS12820)

79. Glycine betaine transport via ABC system
   ATP [cytosol] + glycine betaine [extracellular space] + H2O [cytosol] → ADP [cytosol] + glycine betaine [cytosol] + H+ [cytosol] + phosphate [cytosol]
   Genes: (unknown gene and B955_RS11610 and unknown gene) or B955_RS11610

80. Glycine betaine transport via proton symport, reversible
   glycine betaine [extracellular space] + H+ [extracellular space] ⇌ glycine betaine [cytosol] + H+ [cytosol]
   Genes: B955_RS05635 or B955_RS14595

81. glycerol-3-phosphate transport in via proton symport irreversible
   Glycerol 3-phosphate [extracellular space] + H+ [extracellular space] → Glycerol 3-phosphate [cytosol] + H+ [cytosol]
   Genes: B955_RS09790

82. Gly-Cys ABC transporter
   ATP [cytosol] + Gly-Cys [extracellular space] + H2O [cytosol] → ADP [cytosol] + Gly-Cys [cytosol] + H+ [cytosol] + phosphate [cytosol]
   Genes: (B955_RS12810 or B955_RS12830) or (B955_RS12800 or B955_RS12840) or (B955_RS12805 or B955_RS12825) or B955_RS06995 or (B955_RS12815 or B955_RS09310 or B955_RS12820)

83. Glycerol Transport via Channel
   Glycerol [cytosol] ⇌ Glycerol [extracellular space]
   Genes: B955_RS14340

84. Glycyl-L-glutamine transport via ABC system
   ATP [cytosol] + Glycyl-L-glutamine [extracellular space] + H2O [cytosol] → ADP [cytosol] + Glycyl-L-glutamine [cytosol] + H+ [cytosol] + phosphate [cytosol]
   Genes: (B955_RS12810 or B955_RS12830) or (B955_RS12840 or B955_RS12800) or (B955_RS12825 or B955_RS12805) or B955_RS06995 or (B955_RS09310 or B955_RS12815 or B955_RS12820)

85. Glycyl-L-glutamate transport via ABC system
   ATP [cytosol] + Glycyl-L-glutamate [extracellular space] + H2O [cytosol] → ADP [cytosol] + Glycyl-L-glutamate [cytosol] + H+ [cytosol] + phosphate [cytosol]
   Genes: (B955_RS12830 or B955_RS12810) or (B955_RS12840 or B955_RS12800) or (B955_RS12805 or B955_RS12825) or B955_RS06995 or (B955_RS12820 or B955_RS12815 or B955_RS09310)

86. Transport of Glycylleucine by the Apical Pept1 Amino Acid Transporters
   Glycylleucine [extracellular space] + H+ [extracellular space] → Glycylleucine [cytosol] + H+ [cytosol]
   Genes: (B955_RS12830 or B955_RS12810) or (B955_RS12840 or B955_RS12800) or (B955_RS12825 or B955_RS12805) or B955_RS06995 or (B955_RS12820 or B955_RS12815 or B955_RS09310)

87. Glycyl-L-methionine transport via ABC system
   ATP [cytosol] + Glycyl-L-methionine [extracellular space] + H2O [cytosol] → ADP [cytosol] + Glycyl-L-methionine [cytosol] + H+ [cytosol] + phosphate [cytosol]
   Genes: (B955_RS12810 or B955_RS12830) or (B955_RS12800 or B955_RS12840) or (B955_RS12805 or B955_RS12825) or B955_RS06995 or (B955_RS12820 or B955_RS12815 or B955_RS09310)

Subsystem: Transport, extracellular